Metabolic pathways - Arthrobacter sp. MN05-02 (part 3 of 3)
KEGG pathway artm01100
Organism: Arthrobacter sp. MN05-02 (Prokaryotes > Bacteria > Actinomycetota > Arthrobacter)
Genes are placed on KEGG's reference pathway by orthology. The organism may not use every step.
Only part of this genome's gene assignments is listed here.

Further reactions:
- Glycolipid 4 <=> Glycolipid 5. UDP-alpha-D-galactofuranose + Glycolipid 4 <=> UDP + Glycolipid 5 (R12080, EC 2.4.1.288). Catalysed by galactofuranosylgalactofuranosylrhamnosyl-N-acetylglucosaminyl-diphospho-decaprenol beta-1,5/1,6-galactofuranosyltransferase: MN0502_22080.
- alpha-D-Galactose 1-phosphate + UDP-glucose <=> UDP-alpha-D-galactose + D-Glucose 1-phosphate. UDP-glucose + alpha-D-Galactose 1-phosphate <=> D-Glucose 1-phosphate + UDP-alpha-D-galactose (R00955, EC 2.7.7.12). Catalysed by UDPglucose--hexose-1-phosphate uridylyltransferase: galT (MN0502_09370).
- (S)-1-Pyrroline-5-carboxylate <=> L-Proline. L-Proline + NAD+ <=> (S)-1-Pyrroline-5-carboxylate + NADH + H+ (R01248, EC 1.5.1.2). Catalysed by pyrroline-5-carboxylate reductase: proC.
- Sedoheptulose 7-phosphate <=> D-glycero-alpha-D-manno-Heptose 7-phosphate (R09769, EC 5.3.1.28). Catalysed by D-sedoheptulose 7-phosphate isomerase: gmhA.
- Phenylpyruvate <=> L-Phenylalanine. L-Phenylalanine + 2-Oxoglutarate <=> Phenylpyruvate + L-Glutamate (R00694, EC 2.6.1.9). Catalysed by histidinol-phosphate aminotransferase: hisC, pat.
- Nitrite <=> Ammonia. Ammonia + 3 NAD+ + 2 H2O <=> Nitrite + 3 NADH + 3 H+ (R00787, EC 1.7.1.15). Catalysed by nitrite reductase (NADH) small subunit: nirD-2 (MN0502_24910).
- Starch <=> D-Glucose 1-phosphate. Starch + Orthophosphate <=> Amylose + D-Glucose 1-phosphate (R02111, EC 2.4.1.1). Catalysed by 4-alpha-glucanotransferase: malQ (MN0502_30220).
- D-Ribose 5-phosphate <=> 5-Phospho-alpha-D-ribose 1-diphosphate. ATP + D-Ribose 5-phosphate <=> AMP + 5-Phospho-alpha-D-ribose 1-diphosphate (R01049, EC 2.7.6.1). Catalysed by ribose-phosphate pyrophosphokinase: prs (MN0502_10070).
- D-Ribose 5-phosphate + D-Glyceraldehyde 3-phosphate + L-Glutamine <=> Pyridoxal phosphate. D-Ribose 5-phosphate + D-Glyceraldehyde 3-phosphate + L-Glutamine <=> Pyridoxal phosphate + L-Glutamate + 3 H2O + Orthophosphate (R10089, EC 4.3.3.6). Catalysed by pyridoxal 5'-phosphate synthase pdxS subunit: pdxS (MN0502_15250); pyridoxal 5'-phosphate synthase pdxT subunit: pdxT (MN0502_15380).
- 2-Oxoadipate <=> Glutaryl-CoA. 2-Oxoadipate + CoA + NAD+ <=> Glutaryl-CoA + CO2 + NADH + H+ (R01933, EC 1.2.1.-). Catalysed by dihydrolipoyl dehydrogenase: pdhD.
- 3-Oxostearoyl-[acp] <=> (3R)-3-Hydroxyoctadecanoyl-[acyl-carrier protein]. 3-Oxostearoyl-[acp] + NADPH + H+ <=> (3R)-3-Hydroxyoctadecanoyl-[acyl-carrier protein] + NADP+ (R07763, EC 1.1.1.100). Catalysed by 3-oxoacyl-[acyl-carrier protein] reductase: MN0502_06940.
- Octanoic acid <=> [Lipoyl-carrier protein E2]-N6-octanoyl-L-lysine. ATP + Octanoic acid + Lipoyl-carrier protein E2 <=> [Lipoyl-carrier protein E2]-N6-octanoyl-L-lysine + AMP + Diphosphate (R12429, EC 6.3.1.20). Catalysed by lipoate---protein ligase: MN0502_16500.
- Retinol <=> Retinal. Retinol + NAD+ <=> Retinal + NADH + H+ (R02124, EC 1.1.1.1). Catalysed by alcohol dehydrogenase: MN0502_03180; S-(hydroxymethyl)glutathione dehydrogenase / alcohol dehydrogenase: MN0502_07220.
- CoA <=> Acyl-carrier protein. CoA + Apo-[acyl-carrier protein] <=> Adenosine 3',5'-bisphosphate + Acyl-carrier protein (R01625, EC 2.7.8.7). Catalysed by holo-[acyl-carrier protein] synthase: acpS (MN0502_24780).
- Acetoacetyl-CoA <=> Acetoacetate. Succinyl-CoA + Acetoacetate <=> Succinate + Acetoacetyl-CoA (R00410, EC 2.8.3.5). Catalysed by 3-oxoacid CoA-transferase subunit A: scoA (MN0502_11840); 3-oxoacid CoA-transferase subunit B: scoB (MN0502_11850).
- Propanoyl-CoA <=> Propanoyl phosphate. Propanoyl-CoA + Orthophosphate <=> Propanoyl phosphate + CoA (R00921, EC 2.3.1.8). Catalysed by phosphate acetyltransferase: MN0502_01420.
- Propanoyl-CoA <=> 2-Methylacetoacetyl-CoA. Propanoyl-CoA + Acetyl-CoA <=> CoA + 2-Methylacetoacetyl-CoA (R00927, EC 2.3.1.16). Catalysed by acetyl-CoA acyltransferase: fadA.
- L-Glutamate <=> L-Glutamine. L-Glutamine + H2O <=> L-Glutamate + Ammonia (R00256, EC 3.5.1.2, 6.3.5.5). Catalysed by glutaminase: glsA1 (MN0502_08530); carbamoyl-phosphate synthase large subunit: carB; carbamoyl-phosphate synthase small subunit: carA; phosphoribosylformylglycinamidine synthase subunit PurQ / glutaminase: purQ.
- L-Glutamate <=> D-Glutamate (R00260, EC 5.1.1.3). Catalysed by glutamate racemase: murI (MN0502_20800).
- 2-Oxoglutarate <=> L-Glutamate. 2 L-Glutamate + NADP+ <=> L-Glutamine + 2-Oxoglutarate + NADPH + H+ (R00114, EC 1.4.1.13). Catalysed by glutamate synthase (NADPH) small chain: gltD.
- Glycine <=> L-2-Amino-3-oxobutanoic acid. Acetyl-CoA + Glycine <=> CoA + L-2-Amino-3-oxobutanoic acid (R00371, EC 2.3.1.29). Catalysed by glycine C-acetyltransferase: kbl (MN0502_11140).
- Acetate <=> Acetyl adenylate. ATP + Acetate <=> Diphosphate + Acetyl adenylate (R00316, EC 6.2.1.1). Catalysed by acetyl-CoA synthetase: acs, acsA.
- Acetyl adenylate <=> Acetyl-CoA. Acetyl adenylate + CoA <=> AMP + Acetyl-CoA (R00236, EC 6.2.1.1). Catalysed by acetyl-CoA synthetase: acs, acsA.
- Acetaldehyde <=> Acetate. Acetaldehyde + NADP+ + H2O <=> Acetate + NADPH + H+ (R00711, EC 1.2.1.-). Catalysed by aldehyde dehydrogenase: MN0502_26520.
- Pyruvate <=> Acetyl-CoA. Pyruvate + CoA + NAD+ <=> Acetyl-CoA + CO2 + NADH + H+ (R00209, EC 1.2.1.104). Catalysed by pyruvate dehydrogenase E1 component: aceE (MN0502_18980); dihydrolipoyl dehydrogenase: pdhD.
- D-Alanine <=> D-Alanyl-D-alanine. ATP + 2 D-Alanine <=> ADP + Orthophosphate + D-Alanyl-D-alanine (R01150, EC 6.3.2.4). Catalysed by D-alanine-D-alanine ligase: ddl (MN0502_19900).
- Pyruvate <=> Mercaptopyruvate. Mercaptopyruvate + Thioredoxin <=> Hydrogen sulfide + Pyruvate + Thioredoxin disulfide (R03105, EC 2.8.1.2). Catalysed by thiosulfate/3-mercaptopyruvate sulfurtransferase: MN0502_18360.
- 2-Oxoglutarate <=> Succinyl-CoA. 2-Oxoglutarate + CoA + NAD+ <=> Succinyl-CoA + CO2 + NADH + H+ (R08549, EC 1.2.1.105). Catalysed by dihydrolipoyl dehydrogenase: pdhD; multifunctional 2-oxoglutarate metabolism enzyme: kgd.
- D-Glutamate <=> D-Glutamine. D-Glutamine + H2O <=> D-Glutamate + Ammonia (R01579, EC 3.5.1.2). Catalysed by glutaminase: glsA1; phosphoribosylformylglycinamidine synthase subunit PurQ / glutaminase: purQ.
- Itaconate <=> Itaconyl-CoA. ATP + Itaconate + CoA <=> ADP + Orthophosphate + Itaconyl-CoA (R02404, EC 6.2.1.5). Catalysed by succinyl-CoA synthetase alpha subunit: sucD; succinyl-CoA synthetase beta subunit: sucC.
- D-Fructose 6-phosphate <=> D-Fructose 1,6-bisphosphate. Diphosphate + D-Fructose 6-phosphate <=> Orthophosphate + D-Fructose 1,6-bisphosphate (R00764, EC 2.7.1.90). Catalysed by ATP-dependent phosphofructokinase / diphosphate-dependent phosphofructokinase: pfkA.
- D-Ribulose 5-phosphate <=> D-Ribitol 5-phosphate. D-Ribitol 5-phosphate + NADP+ <=> D-Ribulose 5-phosphate + NADPH + H+ (R01525, EC 1.1.1.405). Catalysed by ribitol-5-phosphate 2-dehydrogenase (NADP+) / D-ribitol-5-phosphate cytidylyltransferase: MN0502_04420.
- D-Ribulose 5-phosphate <=> D-Ribulose. ATP + D-Ribulose <=> ADP + D-Ribulose 5-phosphate (R01526, EC 2.7.1.16). Catalysed by L-ribulokinase: araB (MN0502_03800).
- GTP <=> Guanosine 3'-diphosphate 5'-triphosphate. ATP + GTP <=> AMP + Guanosine 3'-diphosphate 5'-triphosphate (R00429, EC 2.7.6.5). Catalysed by GTP diphosphokinase / guanosine-3',5'-bis(diphosphate) 3'-diphosphatase: relA (MN0502_15460).
- Guanosine 3'-diphosphate 5'-triphosphate <=> Guanosine 3',5'-bis(diphosphate). Guanosine 3'-diphosphate 5'-triphosphate + H2O <=> Guanosine 3',5'-bis(diphosphate) + Orthophosphate (R03409, EC 3.6.1.11, 3.6.1.40). Catalysed by exopolyphosphatase / guanosine-5'-triphosphate,3'-diphosphate pyrophosphatase: MN0502_09240.
- Guanosine 3',5'-bis(diphosphate) <=> GDP. Guanosine 3',5'-bis(diphosphate) + H2O <=> GDP + Diphosphate (R00336, EC 3.1.7.2). Catalysed by GTP diphosphokinase / guanosine-3',5'-bis(diphosphate) 3'-diphosphatase: relA.
- GTP <=> 3',5'-Cyclic GMP. GTP <=> 3',5'-Cyclic GMP + Diphosphate (R00434, EC 4.6.1.1). Catalysed by adenylate cyclase: MN0502_10600.
- Tetrahydrofolate <=> 10-Formyltetrahydrofolate. 10-Formyltetrahydrofolate + H2O <=> Formate + Tetrahydrofolate (R00944, EC 3.5.1.10). Catalysed by formyltetrahydrofolate deformylase: purU (MN0502_08910).
- Tetrahydrofolate <=> 5,10-Methenyltetrahydrofolate. 5'-Phosphoribosylglycinamide + 5,10-Methenyltetrahydrofolate + H2O <=> 5'-Phosphoribosyl-N-formylglycinamide + Tetrahydrofolate (R04326, EC 2.1.2.2). Catalysed by phosphoribosylglycinamide formyltransferase 1: purN.
- Thiosulfate <=> Sulfite. Thiosulfate + Cyanide ion <=> Sulfite + Thiocyanate (R01931, EC 2.8.1.1). Catalysed by thiosulfate/3-mercaptopyruvate sulfurtransferase: MN0502_18360.
- AMP <=> Adenine. AMP + Diphosphate <=> Adenine + 5-Phospho-alpha-D-ribose 1-diphosphate (R00190, EC 2.4.2.7). Catalysed by adenine phosphoribosyltransferase: apt (MN0502_12840).
- ATP <=> 3',5'-Cyclic AMP. ATP <=> 3',5'-Cyclic AMP + Diphosphate (R00089, EC 4.6.1.1). Catalysed by adenylate cyclase: MN0502_10600.
- 3',5'-Cyclic AMP <=> AMP. 3',5'-Cyclic AMP + H2O <=> AMP (R00191, EC 3.1.4.53). Catalysed by 3',5'-cyclic-AMP phosphodiesterase: cpdA_1 (MN0502_04480), cpdA_2 (MN0502_08700).
- dADP <=> dAMP. ATP + dAMP <=> ADP + dADP (R01547, EC 2.7.4.3). Catalysed by adenylate kinase: adk.
- Deoxyadenosine <=> Deoxyinosine. Deoxyadenosine + H2O <=> Deoxyinosine + Ammonia (R02556, EC 3.5.4.4). Catalysed by adenosine deaminase: add1.
- 1-(5'-Phosphoribosyl)-5-amino-4-imidazolecarboxamide <=> 5-Amino-4-imidazolecarboxyamide. 1-(5'-Phosphoribosyl)-5-amino-4-imidazolecarboxamide + Diphosphate <=> 5-Amino-4-imidazolecarboxyamide + 5-Phospho-alpha-D-ribose 1-diphosphate (R04378, EC 2.4.2.7). Catalysed by adenine phosphoribosyltransferase: apt.
- Dimethylallyl diphosphate <=> tRNA containing 6-isopentenyladenosine. Dimethylallyl diphosphate + tRNA adenine <=> Diphosphate + tRNA containing 6-isopentenyladenosine (R01122, EC 2.5.1.75). Catalysed by tRNA dimethylallyltransferase: miaA (MN0502_12400).
- 3-Methyl-2-oxobutanoic acid <=> [Dihydrolipoyllysine-residue (2-methylpropanoyl)transferase] S-(2-methylpropanoyl)dihydrolipoyllysine. 3-Methyl-2-oxobutanoic acid + Enzyme N6-(lipoyl)lysine <=> [Dihydrolipoyllysine-residue (2-methylpropanoyl)transferase] S-(2-methylpropanoyl)dihydrolipoyllysine + CO2 (R01701, EC 1.2.4.4). Catalysed by 2-oxoisovalerate dehydrogenase E1 component subunit alpha: MN0502_11740, pdhA_1, pdhA_2.
- 2-Oxobutanoate <=> 2-(alpha-Hydroxypropyl)thiamine diphosphate. 2-Oxobutanoate + Thiamin diphosphate <=> 2-(alpha-Hydroxypropyl)thiamine diphosphate + CO2 (R10996, EC 1.2.4.4). Catalysed by 2-oxoisovalerate dehydrogenase E1 component subunit alpha: MN0502_11740, pdhA_1, pdhA_2.
- 2-(alpha-Hydroxypropyl)thiamine diphosphate <=> Enzyme N6-(S-propyldihydrolipoyl)lysine. 2-(alpha-Hydroxypropyl)thiamine diphosphate + Enzyme N6-(lipoyl)lysine <=> Enzyme N6-(S-propyldihydrolipoyl)lysine + Thiamin diphosphate (R10997, EC 1.2.4.4). Catalysed by 2-oxoisovalerate dehydrogenase E1 component subunit alpha: MN0502_11740, pdhA_1, pdhA_2.
- (S)-3-Methyl-2-oxopentanoic acid <=> [Dihydrolipoyllysine-residue (2-methylpropanoyl)transferase] S-(2-methylbutanoyl)dihydrolipoyllysine. (S)-3-Methyl-2-oxopentanoic acid + Enzyme N6-(lipoyl)lysine <=> [Dihydrolipoyllysine-residue (2-methylpropanoyl)transferase] S-(2-methylbutanoyl)dihydrolipoyllysine + CO2 (R04225, EC 1.2.4.4). Catalysed by 2-oxoisovalerate dehydrogenase E1 component subunit alpha: MN0502_11740, pdhA_1, pdhA_2.
- alpha-D-Glucose <=> D-Fructose (R00878, EC 5.3.1.5). Catalysed by xylose isomerase: xylA (MN0502_28420).
- D-Fructose 1-phosphate <=> Glycerone phosphate. D-Fructose 1-phosphate <=> Glycerone phosphate + D-Glyceraldehyde (R02568, EC 4.1.2.13). Catalysed by fructose-bisphosphate aldolase, class II: fba, fbaA.
- D-Fructose 1-phosphate <=> D-Fructose 1,6-bisphosphate. ATP + D-Fructose 1-phosphate <=> ADP + D-Fructose 1,6-bisphosphate (R13203, EC 2.7.1.56). Catalysed by 1-phosphofructokinase: MN0502_01300.
- D-Fructose <=> D-Fructose 1-phosphate. Protein N(pi)-phospho-L-histidine + D-Fructose <=> Protein histidine + D-Fructose 1-phosphate (R03232, EC 2.7.1.202). Catalysed by fructose PTS system EIIA component: fruB (MN0502_23830).
- dCTP <=> dUTP. dCTP + H2O <=> dUTP + Ammonia (R02325, EC 3.5.4.13). Catalysed by dCTP deaminase: dcd (MN0502_29310).
- dUDP <=> dUMP. ATP + dUMP <=> ADP + dUDP (R02098, EC 2.7.4.9). Catalysed by dTMP kinase: MN0502_05200.
- L-Serine <=> Dehydroalanine. L-Serine <=> Dehydroalanine + H2O (R00590, EC 4.3.1.17). Catalysed by L-serine dehydratase: sdaA.
- L-Serine <=> 5,10-Methylenetetrahydromethanopterin. L-Serine + 5,6,7,8-Tetrahydromethanopterin <=> 5,10-Methylenetetrahydromethanopterin + Glycine + H2O (R09099, EC 2.1.2.1). Catalysed by glycine hydroxymethyltransferase: glyA.
- Uroporphyrinogen I <=> Coproporphyrinogen I. Uroporphyrinogen I <=> Coproporphyrinogen I + 4 CO2 (R04972, EC 4.1.1.37). Catalysed by uroporphyrinogen decarboxylase: hemE.
- Heme <=> Heme O. Heme + H2O + trans,trans-Farnesyl diphosphate <=> Heme O + Diphosphate (R07411, EC 2.5.1.141). Catalysed by heme o synthase: ctaB (MN0502_16260).
- Hydroxyproline <=> L-1-Pyrroline-3-hydroxy-5-carboxylate. Hydroxyproline + NAD+ <=> L-1-Pyrroline-3-hydroxy-5-carboxylate + NADH + H+ (R03291, EC 1.5.1.2). Catalysed by pyrroline-5-carboxylate reductase: proC.
- Hydroxyproline <=> L-1-Pyrroline-3-hydroxy-5-carboxylate. Hydroxyproline + NADP+ <=> L-1-Pyrroline-3-hydroxy-5-carboxylate + NADPH + H+ (R03293, EC 1.5.1.2). Catalysed by pyrroline-5-carboxylate reductase: proC.
- UMP <=> Uracil. UMP + Diphosphate <=> Uracil + 5-Phospho-alpha-D-ribose 1-diphosphate (R00966, EC 2.4.2.9). Catalysed by uracil phosphoribosyltransferase: upp (MN0502_04540); pyrimidine operon attenuation protein / uracil phosphoribosyltransferase: pyrR (MN0502_18110).
- Thiamin diphosphate <=> Thiamin triphosphate. Thiamin diphosphate + ADP <=> Thiamin triphosphate + AMP (R11319, EC 2.7.4.3). Catalysed by adenylate kinase: adk.
- 2-Polyprenyl-6-methoxy-1,4-benzoquinone <=> 2-Polyprenyl-3-methyl-6-methoxy-1,4-benzoquinone. 2-Polyprenyl-6-methoxy-1,4-benzoquinone + S-Adenosyl-L-methionine <=> 2-Polyprenyl-3-methyl-6-methoxy-1,4-benzoquinone + S-Adenosyl-L-homocysteine (R08774). Catalysed by demethylmenaquinone methyltransferase / 2-methoxy-6-polyprenyl-1,4-benzoquinol methylase: menG.
- Links Ubiquinol and Ubiquinone. 2 Ubiquinol + Oxygen + 4 H+ <=> 2 Ubiquinone + 2 H2O + 4 H+ (R11325, EC 7.1.1.7). Catalysed by cytochrome bd ubiquinol oxidase subunit I: cydA (MN0502_13930); cytochrome bd ubiquinol oxidase subunit II: cydB (MN0502_13940).
- meso-2,6-Diaminoheptanedioate <=> UDP-N-acetylmuramoyl-L-alanyl-gamma-D-glutamyl-meso-2,6-diaminopimelate. ATP + UDP-N-acetylmuramoyl-L-alanyl-D-glutamate + meso-2,6-Diaminoheptanedioate <=> ADP + Orthophosphate + UDP-N-acetylmuramoyl-L-alanyl-gamma-D-glutamyl-meso-2,6-diaminopimelate (R02788, EC 6.3.2.13). Catalysed by UDP-N-acetylmuramoyl-L-alanyl-D-glutamate--2,6-diaminopimelate ligase: murE (MN0502_13420).
- UDP-N-acetylmuramoyl-L-alanyl-D-glutamyl-6-carboxy-L-lysyl-D-alanyl-D-alanine <=> Undecaprenyl-diphospho-N-acetylmuramoyl-L-alanyl-D-glutamyl-meso-2,6-diaminopimeloyl-D-alanyl-D-alanine. UDP-N-acetylmuramoyl-L-alanyl-D-glutamyl-6-carboxy-L-lysyl-D-alanyl-D-alanine + di-trans,poly-cis-Undecaprenyl phosphate <=> UMP + Undecaprenyl-diphospho-N-acetylmuramoyl-L-alanyl-D-glutamyl-meso-2,6-diaminopimeloyl-D-alanyl-D-alanine (R05630, EC 2.7.8.13). Catalysed by phospho-N-acetylmuramoyl-pentapeptide-transferase: mraY (MN0502_13450).
- Undecaprenyl-diphospho-N-acetylmuramoyl-L-alanyl-D-glutamyl-meso-2,6-diaminopimeloyl-D-alanyl-D-alanine <=> Undecaprenyl-diphospho-N-acetylmuramoyl-(N-acetylglucosamine)-L-alanyl-D-glutamyl-meso-2,6-diaminopimeloyl-D-alanyl-D-alanine. Undecaprenyl-diphospho-N-acetylmuramoyl-L-alanyl-D-glutamyl-meso-2,6-diaminopimeloyl-D-alanyl-D-alanine + UDP-N-acetyl-alpha-D-glucosamine <=> Undecaprenyl-diphospho-N-acetylmuramoyl-(N-acetylglucosamine)-L-alanyl-D-glutamyl-meso-2,6-diaminopimeloyl-D-alanyl-D-alanine + UDP (R05032, EC 2.4.1.227). Catalysed by UDP-N-acetylglucosamine--N-acetylmuramyl-(pentapeptide) pyrophosphoryl-undecaprenol N-acetylglucosamine transferase: murG (MN0502_13500).
- alpha,alpha'-Trehalose 6-phosphate <=> alpha,alpha-Trehalose. alpha,alpha'-Trehalose 6-phosphate + H2O <=> alpha,alpha-Trehalose + Orthophosphate (R02778, EC 3.1.3.12). Catalysed by trehalose 6-phosphate phosphatase: otsB (MN0502_05450).
- L-Xylulose <=> L-Xylulose 1-phosphate. ATP + L-Xylulose <=> ADP + L-Xylulose 1-phosphate (R01902, EC 2.7.1.5). Catalysed by rhamnulokinase: MN0502_31420.
- L-Arabinose <=> L-Ribulose (R01761, EC 5.3.1.4). Catalysed by L-arabinose isomerase: araA_1 (MN0502_03820), araA_2 (MN0502_31330).
- Phenylacetyl-CoA <=> Phenylacetic acid. Phenylacetyl-CoA + H2O <=> Phenylacetic acid + CoA (R09840, EC 3.1.2.-). Catalysed by acyl-CoA thioesterase: paaD (MN0502_10540).
- 3-Hydroxyanthranilate <=> Cinnavalininate. 2 3-Hydroxyanthranilate + 4 Oxygen <=> Cinnavalininate + 2 Superoxide + 2 Hydrogen peroxide + 2 H+ (R02670, EC 1.11.1.6). Catalysed by catalase: katA (MN0502_05570).
- Nicotinate <=> Nicotinamide. Nicotinamide + H2O <=> Nicotinate + Ammonia (R01268, EC 3.5.1.19). Catalysed by nicotinamidase/pyrazinamidase: pncA (MN0502_20850).
- NAD+ <=> NADP+. ATP + NAD+ <=> ADP + NADP+ (R00104, EC 2.7.1.23). Catalysed by NAD+ kinase: nadK2 (MN0502_12930).
- dGDP <=> dGMP. ATP + dGMP <=> ADP + dGDP (R02090, EC 2.7.4.8). Catalysed by guanylate kinase: gmk.
- Links Enzyme N6-(lipoyl)lysine + 4-Methyl-2-oxopentanoate and [Dihydrolipoyllysine-residue (2-methylpropanoyl)transferase] S-(3-methylbutanoyl)dihydrolipoyllysine. 4-Methyl-2-oxopentanoate + Enzyme N6-(lipoyl)lysine <=> [Dihydrolipoyllysine-residue (2-methylpropanoyl)transferase] S-(3-methylbutanoyl)dihydrolipoyllysine + CO2 (R01702, EC 1.2.4.4). Catalysed by 2-oxoisovalerate dehydrogenase E1 component subunit alpha: MN0502_11740, pdhA_1, pdhA_2.
- L-Alanine <=> D-Alanine (R00401, EC 5.1.1.1). Catalysed by alanine racemase: alr (MN0502_24620).
- Indole <=> L-Tryptophan. L-Serine + Indole <=> L-Tryptophan + H2O (R00674, EC 4.2.1.20). Catalysed by tryptophan synthase alpha chain: trpA.
- Pyridoxal phosphate <=> Pyridoxamine phosphate. Pyridoxamine phosphate + H2O + Oxygen <=> Pyridoxal phosphate + Ammonia + Hydrogen peroxide (R00277, EC 1.4.3.5). Catalysed by pyridoxamine 5'-phosphate oxidase: pdxH.
- D-Gluconic acid <=> 6-Phospho-D-gluconate. ATP + D-Gluconic acid <=> ADP + 6-Phospho-D-gluconate (R01737, EC 2.7.1.12). Catalysed by gluconokinase: gntK (MN0502_32730).
- Thymidine <=> dTMP. ATP + Thymidine <=> ADP + dTMP (R01567, EC 2.7.1.21). Catalysed by thymidine kinase: tdk (MN0502_14050).
- 3-Oxopimeloyl-CoA <=> Glutaryl-CoA. 3-Oxopimeloyl-CoA + CoA <=> Glutaryl-CoA + Acetyl-CoA (R05586, EC 2.3.1.16). Catalysed by acetyl-CoA acyltransferase: fadA.
- Urea-1-carboxylate <=> CO2. Urea-1-carboxylate + H2O <=> 2 CO2 + 2 Ammonia (R00005, EC 3.5.1.54). Catalysed by allophanate hydrolase: MN0502_01600.
- ADP-glucose <=> alpha-Maltose 1-phosphate. ADP-glucose + D-Glucose 1-phosphate <=> ADP + alpha-Maltose 1-phosphate (R11530, EC 2.4.1.342). Catalysed by alpha-maltose-1-phosphate synthase: MN0502_16560.
- alpha-Maltose 1-phosphate <=> Amylose. alpha-Maltose 1-phosphate + Amylose(n) <=> Orthophosphate + Amylose(n+2) (R09994, EC 2.4.99.16). Catalysed by starch synthase (maltosyl-transferring): glgE2 (MN0502_05370).
- Maltose <=> D-Glucose. Amylose + n D-Glucose <=> n Maltose (R05196, EC 2.4.1.25). Catalysed by 4-alpha-glucanotransferase: malQ.
- 2-Hydroxyhepta-2,4-dienedioate <=> 2,4-Dihydroxyhept-2-enedioate. 2-Hydroxyhepta-2,4-dienedioate + H2O <=> 2,4-Dihydroxyhept-2-enedioate (R06897, EC 4.2.1.-). Catalysed by 2-oxo-hept-3-ene-1,7-dioate hydratase: hpcG (MN0502_31120).
- 2-Oxohept-3-enedioate <=> 2,4-Dihydroxyhept-2-enedioate. 2-Oxohept-3-enedioate + H2O <=> 2,4-Dihydroxyhept-2-enedioate (R04132, EC 4.2.1.-). Catalysed by 2-oxo-hept-3-ene-1,7-dioate hydratase: hpcG.
- L-Ribulose 5-phosphate <=> L-Ribulose. ATP + L-Ribulose <=> ADP + L-Ribulose 5-phosphate (R02439, EC 2.7.1.16). Catalysed by L-ribulokinase: araB.
- Formaldehyde <=> Formate. Formaldehyde + NAD+ + H2O <=> Formate + NADH + H+ (R00604, EC 1.2.1.46). Catalysed by glutathione-independent formaldehyde dehydrogenase: fdh (MN0502_06250).
- S-(Hydroxymethyl)glutathione <=> S-Formylglutathione. S-(Hydroxymethyl)glutathione + NAD+ <=> S-Formylglutathione + NADH + H+ (R06983, EC 1.1.1.284). Catalysed by S-(hydroxymethyl)glutathione dehydrogenase / alcohol dehydrogenase: MN0502_07220.
- Propanoate <=> Propanoyl-CoA. ATP + Propanoate + CoA <=> AMP + Diphosphate + Propanoyl-CoA (R00925, EC 6.2.1.1). Catalysed by acetyl-CoA synthetase: acs, acsA.
- Propanoate <=> Propanoyl phosphate. ATP + Propanoate <=> ADP + Propanoyl phosphate (R01353, EC 2.7.2.1). Catalysed by acetate kinase: ackA.
- D-Tagatose 6-phosphate <=> D-Tagatose 1,6-bisphosphate. D-Tagatose 6-phosphate + ATP <=> D-Tagatose 1,6-bisphosphate + ADP (R03236, EC 2.7.1.11). Catalysed by ATP-dependent phosphofructokinase / diphosphate-dependent phosphofructokinase: pfkA.
- Glycerone <=> Glycerone phosphate. Phosphoenolpyruvate + Glycerone <=> Pyruvate + Glycerone phosphate (R01012, EC 2.7.1.121). Catalysed by phosphoenolpyruvate---glycerone phosphotransferase subunit DhaL: MN0502_07610.
- Agmatine <=> N-Carbamoylputrescine. Agmatine + H2O <=> N-Carbamoylputrescine + Ammonia (R01416, EC 3.5.3.12). Catalysed by agmatine deiminase: aguA (MN0502_31820).
- Putrescine <=> N-Acetylputrescine. Acetyl-CoA + Putrescine <=> CoA + N-Acetylputrescine (R01154, EC 2.3.1.57). Catalysed by diamine N-acetyltransferase: speG (MN0502_14870).
- 3,4-Dihydroxymandelaldehyde <=> 3,4-Dihydroxyphenylethyleneglycol. 3,4-Dihydroxyphenylethyleneglycol + NAD+ <=> 3,4-Dihydroxymandelaldehyde + NADH + H+ (R04880, EC 1.1.1.1). Catalysed by alcohol dehydrogenase: MN0502_03180; S-(hydroxymethyl)glutathione dehydrogenase / alcohol dehydrogenase: MN0502_07220.
- D-Galactose <=> D-Tagatose (R13545, EC 5.3.1.4). Catalysed by L-arabinose isomerase: araA_1, araA_2.
- Arabinan <=> L-Arabinose. Arabinan + H2O <=> Arabinan + L-Arabinose (R01762, EC 3.2.1.55). Catalysed by alpha-L-arabinofuranosidase: abfA3 (MN0502_27120).
- sn-Glycerol 3-phosphate <=> Glycerone phosphate. sn-Glycerol 3-phosphate + NAD+ <=> Glycerone phosphate + NADH + H+ (R00842, EC 1.1.1.94). Catalysed by glycerol-3-phosphate dehydrogenase (NAD(P)+): gpsA (MN0502_19910).
- sn-Glycerol 3-phosphate <=> Glycerone phosphate. sn-Glycerol 3-phosphate + NADP+ <=> Glycerone phosphate + NADPH + H+ (R00844, EC 1.1.1.94). Catalysed by glycerol-3-phosphate dehydrogenase (NAD(P)+): gpsA.
- sn-Glycerol 3-phosphate <=> Glycerol. ATP + Glycerol <=> ADP + sn-Glycerol 3-phosphate (R00847, EC 2.7.1.30). Catalysed by glycerol kinase: glpK (MN0502_17880).
- CDP-diacylglycerol <=> Phosphatidylglycerophosphate. CDP-diacylglycerol + sn-Glycerol 3-phosphate <=> CMP + Phosphatidylglycerophosphate (R01801, EC 2.7.8.5). Catalysed by CDP-diacylglycerol---glycerol-3-phosphate 3-phosphatidyltransferase: pgsA_2 (MN0502_12310).
- CDP-diacylglycerol + Phosphatidylglycerol <=> Cardiolipin. Phosphatidylglycerol + CDP-diacylglycerol <=> Cardiolipin + CMP (R02030, EC 2.7.8.41). Catalysed by cardiolipin synthase (CMP-forming): pgsA_1 (MN0502_11530).
- Cardiolipin <=> Phosphatidylglycerol. 2 Phosphatidylglycerol <=> Cardiolipin + Glycerol (R07390, EC 2.7.8.-). Catalysed by cardiolipin synthase A/B: clsA (MN0502_08650).
- D-Glucose 6-phosphate <=> D-Fructose 6-phosphate (R00771, EC 5.3.1.9). Catalysed by glucose-6-phosphate isomerase: pgi.
- D-Ornithine <=> D-Arginine. D-Arginine + H2O <=> D-Ornithine + Urea (R02458, EC 3.5.3.10). Catalysed by guanidinobutyrase / D-arginase: speB (MN0502_06150).
- ITP <=> IDP. ATP + IDP <=> ADP + ITP (R00722, EC 2.7.4.6). Catalysed by nucleoside-diphosphate kinase: ndk.
- Ethanol <=> Acetaldehyde. Ethanol + NADP+ <=> Acetaldehyde + NADPH + H+ (R00746, EC 1.1.1.2). Catalysed by alcohol dehydrogenase (NADP+): adh (MN0502_17150).
- Ethanol <=> Acetaldehyde. Ethanol + NAD+ <=> Acetaldehyde + NADH + H+ (R00754, EC 1.1.1.1). Catalysed by alcohol dehydrogenase: MN0502_03180; S-(hydroxymethyl)glutathione dehydrogenase / alcohol dehydrogenase: MN0502_07220.
- D-Ribose <=> D-Ribose 5-phosphate. ATP + D-Ribose <=> ADP + D-Ribose 5-phosphate (R01051, EC 2.7.1.15). Catalysed by ribokinase: MN0502_04180.
- D-Xylose <=> D-Xylulose (R01432, EC 5.3.1.5). Catalysed by xylose isomerase: xylA.
- Pyridoxal <=> Pyridoxamine. Pyridoxamine + H2O + Oxygen <=> Pyridoxal + Ammonia + Hydrogen peroxide (R01710, EC 1.4.3.5). Catalysed by pyridoxamine 5'-phosphate oxidase: pdxH.
- Pyridoxal <=> Pyridoxine. Pyridoxine + Oxygen <=> Pyridoxal + Hydrogen peroxide (R01711, EC 1.4.3.5). Catalysed by pyridoxamine 5'-phosphate oxidase: pdxH.
- O-Acetyl-L-homoserine <=> L-Homoserine. Acetyl-CoA + L-Homoserine <=> CoA + O-Acetyl-L-homoserine (R01776, EC 2.3.1.31). Catalysed by homoserine O-acetyltransferase/O-succinyltransferase: metX.
- D-Mannitol 1-phosphate <=> D-Fructose 6-phosphate. D-Mannitol 1-phosphate + NAD+ <=> D-Fructose 6-phosphate + NADH + H+ (R00758, EC 1.1.1.17). Catalysed by mannitol-1-phosphate 5-dehydrogenase: mtlD (MN0502_24350).
- Nicotinamide D-ribonucleotide <=> NAD+. ATP + Nicotinamide D-ribonucleotide <=> Diphosphate + NAD+ (R00137, EC 2.7.7.18). Catalysed by nicotinate-nucleotide adenylyltransferase: nadD.
- L-Rhamnose <=> L-Rhamnulose (R02437, EC 5.3.1.14). Catalysed by L-rhamnose isomerase / sugar isomerase: rhaI (MN0502_31400).
- L-Rhamnulose <=> L-Rhamnulose 1-phosphate. ATP + L-Rhamnulose <=> ADP + L-Rhamnulose 1-phosphate (R03014, EC 2.7.1.5). Catalysed by rhamnulokinase: MN0502_31420.
- Deoxyuridine <=> dUMP. ATP + Deoxyuridine <=> ADP + dUMP (R02099, EC 2.7.1.21). Catalysed by thymidine kinase: tdk.
- beta-D-Fructose 6-phosphate <=> alpha-D-Glucose 6-phosphate. alpha-D-Glucose 6-phosphate <=> beta-D-Fructose 6-phosphate (R02740, EC 5.3.1.9). Catalysed by glucose-6-phosphate isomerase: pgi.
- 2-Deoxy-D-ribose 5-phosphate <=> D-Glyceraldehyde 3-phosphate. 2-Deoxy-D-ribose 5-phosphate <=> D-Glyceraldehyde 3-phosphate + Acetaldehyde (R01066, EC 4.1.2.4). Catalysed by deoxyribose-phosphate aldolase: deoC (MN0502_10420).
- 2-Deoxy-D-ribose 5-phosphate <=> Deoxyribose. 2-Deoxy-D-ribose 5-phosphate + ADP <=> Deoxyribose + ATP (R02750, EC 2.7.1.15). Catalysed by ribokinase: MN0502_04180.
- 3-Oxoacyl-[acyl-carrier protein] <=> (3R)-3-Hydroxyacyl-[acyl-carrier protein]. (3R)-3-Hydroxyacyl-[acyl-carrier protein] + NADP+ <=> 3-Oxoacyl-[acyl-carrier protein] + NADPH + H+ (R02767, EC 1.1.1.100). Catalysed by 3-oxoacyl-[acyl-carrier protein] reductase: MN0502_06940.
- UDP-N-acetylmuramoyl-L-alanine <=> UDP-N-acetylmuramoyl-L-alanyl-D-glutamate. ATP + UDP-N-acetylmuramoyl-L-alanine + D-Glutamate <=> ADP + Orthophosphate + UDP-N-acetylmuramoyl-L-alanyl-D-glutamate (R02783, EC 6.3.2.9). Catalysed by UDP-N-acetylmuramoylalanine--D-glutamate ligase: murD (MN0502_13470).
- UDPMurNAc(oyl-L-Ala-D-gamma-Glu-L-Lys-D-Ala-D-Ala) <=> MurAc(oyl-L-Ala-D-gamma-Glu-L-Lys-D-Ala-D-Ala)-diphospho-undecaprenol. UDPMurNAc(oyl-L-Ala-D-gamma-Glu-L-Lys-D-Ala-D-Ala) + di-trans,poly-cis-Undecaprenyl phosphate <=> UMP + MurAc(oyl-L-Ala-D-gamma-Glu-L-Lys-D-Ala-D-Ala)-diphospho-undecaprenol (R05629, EC 2.7.8.13). Catalysed by phospho-N-acetylmuramoyl-pentapeptide-transferase: mraY.
- MurAc(oyl-L-Ala-D-gamma-Glu-L-Lys-D-Ala-D-Ala)-diphospho-undecaprenol <=> Undecaprenyl-diphospho-N-acetylmuramoyl-(N-acetylglucosamine)-L-alanyl-gamma-D-glutamyl-L-lysyl-D-alanyl-D-alanine. MurAc(oyl-L-Ala-D-gamma-Glu-L-Lys-D-Ala-D-Ala)-diphospho-undecaprenol + UDP-N-acetyl-alpha-D-glucosamine <=> Undecaprenyl-diphospho-N-acetylmuramoyl-(N-acetylglucosamine)-L-alanyl-gamma-D-glutamyl-L-lysyl-D-alanyl-D-alanine + UDP (R05662, EC 2.4.1.227). Catalysed by UDP-N-acetylglucosamine--N-acetylmuramyl-(pentapeptide) pyrophosphoryl-undecaprenol N-acetylglucosamine transferase: murG.
- Pantetheine <=> Pantetheine 4'-phosphate. ATP + Pantetheine <=> ADP + Pantetheine 4'-phosphate (R02971, EC 2.7.1.33). Catalysed by type I pantothenate kinase: coaA.
- UDP-N-acetylmuramoyl-L-alanine <=> UDP-N-acetylmuramate. ATP + UDP-N-acetylmuramate + L-Alanine <=> ADP + Orthophosphate + UDP-N-acetylmuramoyl-L-alanine (R03193, EC 6.3.2.8). Catalysed by UDP-N-acetylmuramate--alanine ligase: murC (MN0502_13510).
- Carbamate <=> Carbamoyl phosphate. ATP + Carbamate <=> ADP + Carbamoyl phosphate (R01395, EC 6.3.5.5). Catalysed by carbamoyl-phosphate synthase large subunit: carB; carbamoyl-phosphate synthase small subunit: carA.
- Glutaminyl-tRNA <=> L-Glutamyl-tRNA(Gln). Glutaminyl-tRNA + L-Glutamate + Orthophosphate + ADP <=> L-Glutamyl-tRNA(Gln) + L-Glutamine + ATP + H2O (R03905, EC 6.3.5.7). Catalysed by aspartyl-tRNA(Asn)/glutamyl-tRNA(Gln) amidotransferase subunit C: gatC (MN0502_11100).
- L-Selenomethionine <=> Selenomethionyl-tRNA(Met). ATP + L-Selenomethionine + tRNA(Met) <=> AMP + Diphosphate + Selenomethionyl-tRNA(Met) (R04773, EC 6.1.1.10). Catalysed by methionyl-tRNA synthetase: metG (MN0502_20170).
- D-Urobilinogen <=> Bilirubin beta-diglucuronide. Bilirubin beta-diglucuronide + 2 H2O + 3 Reduced acceptor <=> D-Urobilinogen + 2 D-Glucuronate + 3 Acceptor (R04979, EC 3.2.1.31). Catalysed by beta-glucuronidase: uidA.
- trans-3-Chloroallyl aldehyde <=> trans-3-Chloro-2-propene-1-ol. trans-3-Chloro-2-propene-1-ol + NAD+ <=> trans-3-Chloroallyl aldehyde + NADH + H+ (R05233, EC 1.1.1.1). Catalysed by alcohol dehydrogenase: MN0502_03180; S-(hydroxymethyl)glutathione dehydrogenase / alcohol dehydrogenase: MN0502_07220.
- cis-3-Chloroallyl aldehyde <=> cis-3-Chloro-2-propene-1-ol. cis-3-Chloro-2-propene-1-ol + NAD+ <=> cis-3-Chloroallyl aldehyde + NADH + H+ (R05234, EC 1.1.1.1). Catalysed by alcohol dehydrogenase: MN0502_03180; S-(hydroxymethyl)glutathione dehydrogenase / alcohol dehydrogenase: MN0502_07220.
- (R)-Lipoate <=> Lipoyl-AMP. ATP + (R)-Lipoate <=> Diphosphate + Lipoyl-AMP (R07770, EC 6.3.1.20). Catalysed by lipoate---protein ligase: MN0502_16500.
- (S)-2-Aminobutanoate <=> 2-Oxobutanoate. (S)-2-Aminobutanoate + 2-Oxoglutarate <=> 2-Oxobutanoate + L-Glutamate (R10991, EC 2.6.1.42). Catalysed by branched-chain amino acid aminotransferase: ilvE.
- (R)-Lipoate <=> Enzyme N6-(lipoyl)lysine. ATP + (R)-Lipoate + [Lipoyl-carrier protein]-L-lysine <=> Protein N6-(lipoyl)lysine + AMP + Diphosphate (R11143, EC 6.3.1.20). Catalysed by lipoate---protein ligase: MN0502_16500.
- (R)-Lipoate <=> Lipoylprotein. ATP + (R)-Lipoate + Glycine cleavage system H <=> Lipoylprotein + AMP + Diphosphate (R12433, EC 6.3.1.20). Catalysed by lipoate---protein ligase: MN0502_16500.
- Dihydrolipoate <=> Dihydrolipoyl-AMP. ATP + Dihydrolipoate <=> Dihydrolipoyl-AMP + Diphosphate (R12434). Catalysed by lipoate---protein ligase: MN0502_16500.

Other genes on the map:
- atpB (MN0502_21140): F-type H+-transporting ATPase subunit a [K02108]
- atpF (MN0502_21120): F-type H+-transporting ATPase subunit b [K02109]
- atpA (MN0502_21100): F-type H+/Na+-transporting ATPase subunit alpha [K02111; EC 7.1.2.2, 7.2.2.1]
- atpD (MN0502_21080): F-type H+/Na+-transporting ATPase subunit beta [K02112; EC 7.1.2.2, 7.2.2.1]
- atpH (MN0502_21110): F-type H+-transporting ATPase subunit delta [K02113]
- atpG (MN0502_21090): F-type H+-transporting ATPase subunit gamma [K02115]
- ctaD1_1 (MN0502_17540): cytochrome c oxidase subunit I [K02274; EC 7.1.1.9]
- ctaD1_2 (MN0502_19480): cytochrome c oxidase subunit I [K02274; EC 7.1.1.9]
- ctaE (MN0502_17470): cytochrome c oxidase subunit III [K02276; EC 7.1.1.9]
- nagB (MN0502_34410): glucosamine-6-phosphate deaminase [K02564; EC 3.5.99.6]
- MN0502_13410: cell division protein FtsI [K03587; EC 3.4.16.4]
- MN0502_00190: cell division protein FtsI [K05364]
- ctaF (MN0502_17530): cytochrome c oxidase subunit IV [K27109; EC 7.1.1.9]

Modules complete in this genome:
- Valine/isoleucine biosynthesis, pyruvate => valine / 2-oxobutanoate => isoleucine (M00019)
- Serine biosynthesis, glycerate-3P => serine (M00020)
- Shikimate pathway, phosphoenolpyruvate + erythrose-4P => chorismate (M00022)
- Histidine biosynthesis, PRPP => histidine (M00026)
- De novo purine biosynthesis, PRPP + glutamine => IMP (M00048)
- Adenine ribonucleotide biosynthesis, IMP => ADP,ATP (M00049)
- Pyrimidine ribonucleotide biosynthesis, UMP => UDP/UTP,CDP/CTP (M00052)
- Deoxyribonucleotide biosynthesis, ADP/GDP/CDP/UDP => dATP/dGTP/dCTP/dUTP (M00053)
- C1-unit interconversion, prokaryotes (M00140)
- Citrate cycle, second carbon oxidation, 2-oxoglutarate => oxaloacetate (M00011)
- Glycolysis, core module involving three-carbon compounds (M00002)
- Gluconeogenesis, oxaloacetate => fructose-6P (M00003)
- PRPP biosynthesis, ribose-5P => PRPP (M00005)
- Pentose phosphate pathway, oxidative phase, glucose-6P => ribulose-5P (M00006)
- Glycolysis (Embden-Meyerhof pathway), glucose => pyruvate (M00001)
- Pentose phosphate pathway, non-oxidative phase, fructose-6P => ribose-5P (M00007)
- Proline biosynthesis, glutamate => proline (M00015)
- Lysine biosynthesis, succinyl-DAP pathway, aspartate => lysine (M00016)
- C5 isoprenoid biosynthesis, non-mevalonate pathway (M00096)
- Cytochrome c oxidase, prokaryotes (M00155)
- UDP-Glc biosynthesis, Glc => UDP-Glc (M00549)
- Glycine cleavage system (M00621)
- Galactose degradation, Leloir pathway, galactose => alpha-D-glucose-1P (M00632)
- UDP-Gal biosynthesis, Gal => UDP-Gal (M00554)
- Isoleucine biosynthesis, threonine => 2-oxobutanoate => isoleucine (M00570)
- F-type ATPase, prokaryotes and chloroplasts (M00157)
- Phosphate acetyltransferase-acetate kinase pathway, acetyl-CoA => acetate (M00579)
- Leucine biosynthesis, 2-oxoisovalerate => 2-oxoisocaproate (M00432)
- Arginine biosynthesis, ornithine => arginine (M00844)
- Lipoic acid biosynthesis, plants and bacteria, octanoyl-ACP => dihydrolipoyl-E2/H (M00881)
- Pyrimidine deoxyribonucleotide biosynthesis, UDP => dTTP (M00938)
- UDP-GlcNAc biosynthesis, prokaryotes, Fru-6P => UDP-GlcNAc (M00909)
- Pyridoxal phosphate biosynthesis, R5P + glyceraldehyde-3P + glutamine => pyridoxal-P (M00916)
- UDP-MurNAc biosynthesis, Fru-6P => UDP-MurNAc (M00995)
- Methylcitrate cycle (M00982)
- GDP-Man biosynthesis, Fru-6P => GDP-Man (M01000)
